One subsystem of SRR9275512.asm1 (Gibbons-Lab/2021_microbiome_course_data), a genome-scale metabolic model of an organism or community that the file does not name: 98 reactions and 64 genes.
The model file names no subsystems; reactions are grouped by the subsystem or pathway that their identifiers have in BiGG, VMH, KEGG or MetaCyc, so a group may be only a fragment of its pathway.

1. S-Propane-1,2-diol facilitated transport
   (S)-Propane-1,2-diol [extracellular space] <-> (S)-Propane-1,2-diol [cytosol]
   Genes: k141_41_32

2. Lacaldehyde reductase (S-propane-1,2-diol forming), EC 1.1.1.77
   H+ + L-Lactaldehyde + Nicotinamide adenine dinucleotide - reduced <-> (S)-Propane-1,2-diol + Nicotinamide adenine dinucleotide  (cytosol)
   Genes: k141_31_137

3. 2-dehydro-3-deoxy-D-arabinonate Aldolase
   2-dehydro-3-deoxy-D-arabinonate <-> Glycolaldehyde + Pyruvate  (cytosol)
   Genes: k141_25_8

4. 2-dehydro-D-gluconate reductase (NADH)
   2-Dehydro-D-gluconate + H+ + Nicotinamide adenine dinucleotide - reduced -> D-Gluconate + Nicotinamide adenine dinucleotide  (cytosol)
   Genes: k141_39_243

5. Gluconokinase, EC 2.7.1.12
   ATP + D-Gluconate -> 6-Phospho-D-gluconate + ADP + H+  (cytosol)
   Genes: k141_31_330

6. Phosphogluconate phosphatase
   6-Phospho-D-gluconate + H2O -> D-Gluconate + Phosphate  (cytosol)
   Genes: k141_38_25 or k141_39_183

7. 2-dehydro-D-gluconate reductase (NADPH), EC 1.1.1.215
   2-Dehydro-D-gluconate + H+ + Nicotinamide adenine dinucleotide phosphate - reduced -> D-Gluconate + Nicotinamide adenine dinucleotide phosphate  (cytosol)
   Genes: k141_39_243

8. Alpha-amylase (periplasm)
   1,4-alpha-D-glucan -> Maltohexaose  (periplasm)
   Genes: k141_17_1 or k141_38_52

9. Arbutin 6-phosphate glucohydrolase, EC 3.2.1.86
   Arbutin 6-phosphate + H2O -> D-Glucose 6-phosphate + Hydroquinone  (cytosol)
   Genes: k141_0_97

10. Phosphoglucomutase, EC 5.4.2.2, 5.4.2.5, 5.4.2.8
   D-Glucose 1-phosphate <-> D-Glucose 6-phosphate  (cytosol)
   Genes: k141_25_5 or k141_31_165 or k141_38_25 or k141_39_183

11. N-acetylmuramate 6-phosphate hydrolase, EC 4.2.1.126
   N-acetylmuramate 6-phosphate + H2O -> N-Acetyl-D-glucosamine 6-phosphate + D-Lactate  (cytosol)

12. N-acetylmannosamine 6-phosphate epimerase, EC 5.1.3.9
   N-Acetyl-D-mannosamine 6-phosphate <-> N-Acetyl-D-glucosamine 6-phosphate  (cytosol)

13. Adenosine hydrolase, EC 3.2.2.1, 3.2.2.7, 3.2.2.8
   Adenosine + H2O -> Adenine + D-Ribose  (cytosol)
   Genes: k141_26_26

14. Ribokinase, EC 2.7.1.15
   ATP + D-Ribose -> ADP + H+ + Alpha-D-Ribose 5-phosphate  (cytosol)
   Genes: k141_41_25

15. Phosphopentomutase, EC 5.4.2.2, 5.4.2.7
   Alpha-D-Ribose 1-phosphate <-> Alpha-D-Ribose 5-phosphate  (cytosol)
   Genes: k141_25_5 or k141_31_165

16. Ribose 5-phosphate phosphatase
   H2O + Alpha-D-Ribose 5-phosphate -> Phosphate + D-Ribose  (cytosol)
   Genes: k141_26_221 or k141_31_74 or k141_39_183

17. Alcohol dehydrogenase (methanol), EC 1.1.1.244
   Methanol + Nicotinamide adenine dinucleotide <-> Formaldehyde + H+ + Nicotinamide adenine dinucleotide - reduced  (cytosol)
   Genes: k141_31_137

18. Alcohol dehydrogenase (glycerol), EC 1.1.1.21, 1.1.1.72
   D-Glyceraldehyde + H+ + Nicotinamide adenine dinucleotide - reduced <-> Glycerol + Nicotinamide adenine dinucleotide  (cytosol)
   Genes: k141_31_137 or k141_31_211

19. Alcohol dehydrogenase (butanol), EC 1.1.1.-
   Butanol + Nicotinamide adenine dinucleotide <-> Butanal + H+ + Nicotinamide adenine dinucleotide - reduced  (cytosol)
   Genes: k141_31_137 or k141_31_211

20. Aldehyde dehydrogenase (butanal, NAD)
   Butanal + H2O + Nicotinamide adenine dinucleotide -> Butyrate (n-C4:0) + 2 H+ + Nicotinamide adenine dinucleotide - reduced  (cytosol)

21. Acetyl-CoA:butyrate-CoA transferase, EC 2.8.3.8
   Acetyl-CoA + Butyrate (n-C4:0) -> Acetate + Butanoyl-CoA  (cytosol)

22. Aldehyde dehydrogenase (phenylacetaldehyde, NAD), EC 1.2.1.39, 1.2.1.5
   H2O + Nicotinamide adenine dinucleotide + Phenylacetaldehyde <-> 2 H+ + Nicotinamide adenine dinucleotide - reduced + Phenylacetic acid  (cytosol)

23. N-acetyl-D-mannosamine kinase, EC 2.7.1.60
   N-Acetyl-D-mannosamine + ATP -> N-Acetyl-D-mannosamine 6-phosphate + ADP + H+  (cytosol)
   Genes: k141_25_36 or k141_31_106 or k141_31_92

24. L-arabinose isomerase, EC 5.3.1.4, 5.3.1.5
   L-Arabinose <-> L-Ribulose  (cytosol)
   Genes: k141_41_88

25. L-ribulokinase (L-ribulose), EC 2.7.1.16
   ATP + L-Ribulose -> ADP + H+ + L-Ribulose 5-phosphate  (cytosol)
   Genes: k141_41_86

26. L-ribulose-phosphate 4-epimerase, EC 5.1.3.4
   L-Ribulose 5-phosphate <-> D-Xylulose 5-phosphate  (cytosol)
   Genes: k141_41_87 or k141_43_182

27. L-ascorbate 6-phosphate lactonase, EC 3.1.1.-
   L-ascorbate-6-phosphate + H2O -> 3-keto-L-gulonate-6-phosphate + H+  (cytosol)

28. 3-keto-L-gulonate 6-phosphate decarboxylase, EC 4.1.1.85
   3-keto-L-gulonate-6-phosphate + H+ -> CO2 + L-Xylulose 5-phosphate  (cytosol)

29. L-xylulose 5-phosphate 3-epimerase, EC 5.-.-.-, 5.1.3.22
   L-Xylulose 5-phosphate -> L-Ribulose 5-phosphate  (cytosol)

30. 6-phospho-beta-glucosidase
   6-Phospho-beta-D-glucosyl-(1,4)-D-glucose + H2O -> D-Glucose 6-phosphate + D-Glucose  (cytosol)
   Genes: k141_0_97 or k141_40_37

31. Xylose isomerase, EC 5.3.1.5
   D-Glucose <-> D-Fructose  (cytosol)
   Genes: k141_31_118

32. Hexokinase (D-fructose:ATP), EC 2.7.1.1, 2.7.1.4
   ATP + D-Fructose -> ADP + D-Fructose 6-phosphate + H+  (cytosol)
   Genes: k141_25_36 or k141_41_25

33. D-fructose 6-phosphate phosphatase
   D-Fructose 6-phosphate + H2O -> D-Fructose + Phosphate  (cytosol)
   Genes: k141_26_221 or k141_31_74 or k141_39_183

34. Mannitol-1-phosphate 5-dehydrogenase, EC 1.1.1.17
   D-Mannitol 1-phosphate + Nicotinamide adenine dinucleotide <-> D-Fructose 6-phosphate + H+ + Nicotinamide adenine dinucleotide - reduced  (cytosol)

35. Mannose-6-phosphate isomerase, EC 5.3.1.8
   D-Mannose 6-phosphate <-> D-Fructose 6-phosphate  (cytosol)
   Genes: k141_43_103 or k141_43_141

36. Sorbitol-6-phosphate dehydrogenase, EC 1.1.1.140
   Nicotinamide adenine dinucleotide + D-Sorbitol 6-phosphate <-> D-Fructose 6-phosphate + H+ + Nicotinamide adenine dinucleotide - reduced  (cytosol)

37. 3,5-cyclic-nucleotide phosphodiesterase
   Cyclic diguanosine monophosphate + H2O -> 5-Phosphoguanylyl(3->5)guanosine + H+  (cytosol)
   Genes: k141_23_56 or k141_41_99

38. Cytidine hydrolase, EC 3.2.2.3, 3.2.2.8
   Cytidine + H2O -> Cytosine + D-Ribose  (cytosol)
   Genes: k141_26_26

39. Diacetylchitobiose-6-phosphate hydrolase
   Diacetylchitobiose-6-phosphate + H2O -> N-Acetyl-D-glucosamine 6-phosphate + N-Acetyl-D-glucosamine  (cytosol)

40. 2,5-diketo-D-gluconate reductase
   2,5-diketo-D-gluconate + H+ + Nicotinamide adenine dinucleotide phosphate - reduced -> 2-Dehydro-L-gulonate + Nicotinamide adenine dinucleotide phosphate  (cytosol)
   Genes: k141_26_49 or k141_41_97

41. 2-dehydro-L-gulonate reductase (NADH)
   2-Dehydro-L-gulonate + H+ + Nicotinamide adenine dinucleotide - reduced -> L-Idonate + Nicotinamide adenine dinucleotide  (cytosol)
   Genes: k141_39_243

42. L-idonate 5-dehydrogenase, EC 1.1.1.264, 1.1.1.366
   5-Dehydro-D-gluconate + H+ + Nicotinamide adenine dinucleotide - reduced <-> L-Idonate + Nicotinamide adenine dinucleotide  (cytosol)

43. 2-dehydro-L-gulonate reductase (NADPH)
   2-Dehydro-L-gulonate + H+ + Nicotinamide adenine dinucleotide phosphate - reduced -> L-Idonate + Nicotinamide adenine dinucleotide phosphate  (cytosol)
   Genes: k141_39_243

44. 2,5-diketo-D-gluconate reductase (NADH)
   2,5-diketo-D-gluconate + H+ + Nicotinamide adenine dinucleotide - reduced -> 5-Dehydro-D-gluconate + Nicotinamide adenine dinucleotide  (cytosol)
   Genes: k141_39_243

45. 5-dehydro-D-gluconate reductase, EC 1.1.1.69
   5-Dehydro-D-gluconate + H+ + Nicotinamide adenine dinucleotide phosphate - reduced -> D-Gluconate + Nicotinamide adenine dinucleotide phosphate  (cytosol)
   Genes: k141_43_6

46. 2,5-diketo-D-gluconate reductase (NADPH), EC 1.1.1.215
   2,5-diketo-D-gluconate + H+ + Nicotinamide adenine dinucleotide phosphate - reduced -> 5-Dehydro-D-gluconate + Nicotinamide adenine dinucleotide phosphate  (cytosol)
   Genes: k141_39_243

47. Deoxyribokinase, EC 2.7.1.15
   ATP + Deoxyribose -> 2-Deoxy-D-ribose 5-phosphate + ADP + H+  (cytosol)
   Genes: k141_41_25

48. Deoxyribose-phosphate aldolase, EC 4.1.2.4
   2-Deoxy-D-ribose 5-phosphate -> Acetaldehyde + Glyceraldehyde 3-phosphate  (cytosol)

49. D-fructose 1-phosphate phosphatase
   D-Fructose 1-phosphate + H2O -> D-Fructose + Phosphate  (cytosol)
   Genes: k141_26_221 or k141_39_183

50. L-fuculose 1-phosphate aldolase, EC 4.1.2.17
   L-Fuculose 1-phosphate <-> Dihydroxyacetone phosphate + L-Lactaldehyde  (cytosol)
   Genes: k141_41_87

51. Alkaline phosphatase, EC 3.1.3.1, 3.1.3.2
   Dihydroxyacetone phosphate + H2O -> Dihydroxyacetone + Phosphate  (cytosol)
   Genes: k141_38_39 or k141_39_183

52. Dihydroxyacetone phosphotransferase, EC 2.7.1.121
   Dihydroxyacetone + Phosphoenolpyruvate -> Dihydroxyacetone phosphate + Pyruvate  (cytosol)
   Genes: k141_31_363

53. Glycerol-3-phosphate dehydrogenase (NADP), EC 1.1.1.94
   Glycerol 3-phosphate + Nicotinamide adenine dinucleotide phosphate <-> Dihydroxyacetone phosphate + H+ + Nicotinamide adenine dinucleotide phosphate - reduced  (cytosol)
   Genes: k141_31_344

54. Beta-fructofuranosidase, EC 3.2.1.26
   H2O + Sucrose 6-phosphate -> D-Fructose + D-Glucose 6-phosphate  (cytosol)
   Genes: k141_26_41

55. Glycerol 2-phosphate phosphatase (periplasmic), EC 3.1.3.19
   Glycerol 2-phosphate + H2O -> Glycerol + Phosphate  (periplasm)
   Genes: k141_38_39

56. Glycerol-3-phosphatase, EC 3.1.3.2, 3.1.3.21
   Glycerol 3-phosphate + H2O -> Glycerol + Phosphate  (cytosol)
   Genes: k141_31_74

57. A-galactosidase (melibiose), EC 3.2.1.22
   H2O + Melibiose -> D-Galactose + D-Glucose  (cytosol)
   Genes: k141_25_42 or k141_38_52 or k141_40_9

58. Galactokinase, EC 2.7.1.6
   ATP + D-Galactose <-> ADP + Alpha-D-Galactose 1-phosphate + H+  (cytosol)
   Genes: k141_25_44

59. UDPglucose--hexose-1-phosphate uridylyltransferase, EC 2.7.7.12
   Alpha-D-Galactose 1-phosphate + UDPglucose <-> D-Glucose 1-phosphate + UDPgalactose  (cytosol)
   Genes: k141_25_45

60. Maltodextrin phosphorylase (maltopentaose), EC 2.4.1.1
   Maltopentaose + Phosphate <-> D-Glucose 1-phosphate + Maltotetraose  (cytosol)
   Genes: k141_0_39

61. Maltodextrin phosphorylase (maltohexaose), EC 2.4.1.1
   Maltohexaose + Phosphate <-> D-Glucose 1-phosphate + Maltopentaose  (cytosol)
   Genes: k141_0_39

62. Maltodextrin phosphorylase (maltoheptaose), EC 2.4.1.1
   Maltoheptaose + Phosphate <-> D-Glucose 1-phosphate + Maltohexaose  (cytosol)
   Genes: k141_0_39

63. Amylomaltase (maltohexaose), EC 2.4.1.25
   Maltose + Maltohexaose -> D-Glucose + Maltoheptaose  (cytosol)
   Genes: k141_31_219 or k141_38_53

64. Maltodextrin glucosidase (maltoheptaose), EC 3.2.1.20
   H2O + Maltoheptaose -> D-Glucose + Maltohexaose  (cytosol)
   Genes: k141_25_42 or k141_38_52 or k141_40_4

65. Maltodextrin glucosidase (maltohexaose), EC 3.2.1.20
   H2O + Maltohexaose -> D-Glucose + Maltopentaose  (cytosol)
   Genes: k141_25_42 or k141_38_52 or k141_40_4

66. Amylomaltase (maltopentaose), EC 2.4.1.25
   Maltose + Maltopentaose -> D-Glucose + Maltohexaose  (cytosol)
   Genes: k141_31_219 or k141_38_53

67. Maltodextrin glucosidase (maltopentaose), EC 3.2.1.20, 3.2.1.74
   H2O + Maltopentaose -> D-Glucose + Maltotetraose  (cytosol)
   Genes: k141_25_42 or k141_38_52 or k141_40_4

68. Amylomaltase (maltotetraose), EC 2.4.1.25
   Maltose + Maltotetraose -> D-Glucose + Maltopentaose  (cytosol)
   Genes: k141_31_219 or k141_38_53

69. Maltodextrin glucosidase (maltotetraose)
   H2O + Maltotetraose -> D-Glucose + Maltotriose  (cytosol)
   Genes: k141_25_42 or k141_38_52 or k141_40_4

70. Amylomaltase (maltotriose), EC 2.4.1.25
   Maltose + Maltotriose -> D-Glucose + Maltotetraose  (cytosol)
   Genes: k141_31_219 or k141_38_53

71. Maltodextrin glucosidase (maltotriose), EC 3.2.1.20
   H2O + Maltotriose -> D-Glucose + Maltose  (cytosol)
   Genes: k141_25_42 or k141_38_52 or k141_40_32 or k141_40_4

72. Maltose trehalose isomerase, EC 5.4.99.16
   Trehalose <-> Maltose  (cytosol)
   Genes: k141_38_52 or k141_38_54 or k141_40_4

73. UDPglucose 4-epimerase, EC 5.1.3.2
   UDPglucose <-> UDPgalactose  (cytosol)
   Genes: k141_31_139

74. Galactitol-1-phosphate dehydrogenase, EC 1.1.1.251
   Galactitol 1-phosphate + Nicotinamide adenine dinucleotide <-> H+ + Nicotinamide adenine dinucleotide - reduced + D-Tagatose 6-phosphate  (cytosol)
   Genes: k141_31_215

75. Hydroxypyruvate reductase (NADH), EC 1.1.1.26, 1.1.1.29, 1.1.1.81
   H+ + Hydroxypyruvate + Nicotinamide adenine dinucleotide - reduced -> (R)-Glycerate + Nicotinamide adenine dinucleotide  (cytosol)
   Genes: k141_26_101 or k141_26_96 or k141_39_243

76. Hydroxypyruvate reductase (NADPH), EC 1.1.1.79, 1.1.1.81
   H+ + Hydroxypyruvate + Nicotinamide adenine dinucleotide phosphate - reduced -> (R)-Glycerate + Nicotinamide adenine dinucleotide phosphate  (cytosol)
   Genes: k141_26_101 or k141_39_243

77. Acetyl-CoA:hexanoate-CoA transferase, EC 2.8.3.8
   Acetyl-CoA + Hexanoate (n-C6:0) -> Acetate + Hexanoyl-CoA (n-C6:0CoA)  (cytosol)

78. B-galactosidase, EC 3.2.1.108, 3.2.1.23
   H2O + Lactose -> D-Galactose + D-Glucose  (cytosol)
   Genes: k141_20_6 or k141_37_4 or k141_40_16

79. B-galactosidase, EC 3.2.1.108, 3.2.1.23
   H2O + Lactose -> D-Galactose + D-Glucose  (periplasm)
   Genes: k141_37_10

80. Malate decarboxylating oxidoreductase (decarboxylating), EC 1.1.1.83
   D-Malate + Nicotinamide adenine dinucleotide -> CO2 + Nicotinamide adenine dinucleotide - reduced + Pyruvate  (cytosol)
   Genes: k141_12_23

81. 3-Methylbutanoyl-CoA:(acceptor) 2,3-oxidoreductase, EC 1.3.8.4, 1.3.8.7, 1.3.99.10
   Flavin adenine dinucleotide oxidized + Isovaleryl-CoA <-> 3-Methylbut-2-enoyl-CoA + Flavin adenine dinucleotide reduced  (cytosol)

82. 2-methylcitrate dehydratase, EC 4.2.1.79
   2-Methylcitrate -> Cis-2-Methylaconitate + H2O  (cytosol)

83. 2-methylisocitrate dehydratase, EC 4.2.1.99
   Cis-2-Methylaconitate + H2O <-> Methylisocitrate  (cytosol)
   Genes: k141_26_161

84. Methylmalonyl-CoA decarboxylase, EC 4.1.1.41, 4.1.1.9
   H+ + (S)-Methylmalonyl-CoA -> CO2 + Propanoyl-CoA  (cytosol)
   Genes: k141_31_274

85. Phosphate acetyltransferase, EC 2.3.1.222, 2.3.1.8
   Phosphate + Propanoyl-CoA -> Coenzyme A + Propanoyl phosphate  (cytosol)
   Genes: k141_43_74

86. Propionate kinase, EC 2.7.2.15
   ADP + Propanoyl phosphate <-> ATP + Propionate (n-C3:0)  (cytosol)
   Genes: k141_43_75

87. 2-Oxobutanoate formate lyase, EC 2.3.1.54
   2-Oxobutanoate + Coenzyme A -> Formate + Propanoyl-CoA  (cytosol)
   Genes: k141_26_225 or k141_37_23 or (k141_26_225 and k141_26_226)

88. Phosphoglycolate phosphatase, EC 3.1.3.18
   2-Phosphoglycolate + H2O -> Glycolate + Phosphate  (cytosol)
   Genes: k141_38_25

89. Phosphomannomutase, EC 5.4.2.8
   D-Mannose 1-phosphate <-> D-Mannose 6-phosphate  (cytosol)
   Genes: k141_25_5 or k141_31_165 or k141_43_103

90. Mannose 6-phosphate phosphatase
   H2O + D-Mannose 6-phosphate -> D-Mannose + Phosphate  (cytosol)
   Genes: k141_26_221 or k141_31_74

91. Propane-1,2-diol:NADP+ 1-oxidoreductase, EC 1.1.1
   H+ + D-Lactaldehyde + Nicotinamide adenine dinucleotide phosphate - reduced -> (R)-Propane-1,2-diol + Nicotinamide adenine dinucleotide phosphate  (cytosol)
   Genes: k141_26_49 or k141_41_97

92. Ribose 5-phosphate phosphatase
   H2O + Alpha-D-Ribose 5-phosphate -> Phosphate + D-Ribose  (periplasm)
   Genes: k141_38_39

93. Ribulose-5-Phosphate Phosphatase
   H2O + D-Ribulose 5-phosphate -> Phosphate + D-Ribulose  (cytosol)
   Genes: k141_39_183

94. Sucrose hydrolyzing enzyme, EC 2.4.1.10, 2.4.1.4, 2.4.1.9, 3.2.1.10, 3.2.1.20, 3.2.1.26, 3.2.1.48
   H2O + Sucrose -> D-Fructose + D-Glucose  (cytosol)
   Genes: k141_26_41 or k141_40_4

95. Trehalose-6-phosphate hydrolase, EC 3.2.1.122, 3.2.1.93
   H2O + Alpha,alpha'-Trehalose 6-phosphate -> D-Glucose 6-phosphate + D-Glucose  (cytosol)
   Genes: k141_40_4

96. Uridine hydrolase, EC 3.2.2.3
   H2O + Uridine -> D-Ribose + Uracil  (cytosol)
   Genes: k141_26_26

97. Xylose isomerase, EC 5.3.1.5
   D-Xylose <-> D-Xylulose  (cytosol)
   Genes: k141_31_118

98. Xylulokinase, EC 2.7.1.17
   ATP + D-Xylulose -> ADP + H+ + D-Xylulose 5-phosphate  (cytosol)
   Genes: k141_31_107 or k141_41_86

Genes: k141_41_32, k141_25_8, k141_39_243, k141_43_6, k141_17_1, k141_38_52, k141_0_97, k141_26_26, k141_31_137, k141_31_211, k141_38_39, k141_39_183, k141_31_219, k141_38_53, k141_25_36, k141_31_106, k141_31_92, k141_41_88, k141_40_37, k141_23_56, k141_41_99, k141_31_363, k141_26_49, k141_41_97, k141_41_25, k141_26_221, k141_31_74, k141_41_87, k141_26_41, k141_31_344, k141_25_44, k141_25_42, k141_40_9, k141_31_215, k141_31_330, k141_38_25, k141_26_101, k141_26_96, k141_20_6, k141_37_4, k141_40_16, k141_37_10, k141_12_23, k141_43_103, k141_43_141, k141_26_161, k141_40_32, k141_40_4, k141_0_39, k141_31_274, k141_38_54, k141_26_225, k141_37_23, k141_26_226, k141_25_5, k141_31_165, k141_43_75, k141_43_74, k141_41_86, k141_43_182, k141_31_139, k141_25_45, k141_31_118, k141_31_107

Subsystem: Alternate Carbon Metabolism